One subsystem of AGORA2 Escherichia coli O104 H4 str 11 4623, a genome-scale metabolic model of Escherichia coli O104 H4 str 11 4623, version 2.01: 3 reactions and 1 gene.

reaction | equation | compartment | EC | gene rule | PMID
3-fluorocyclohexadiene-cis,cis-1,2-diol-1-carboxylate:NAD+oxidoreductase (decarboxylating) | 3-Fluorocyclohexadiene-cis,cis-1,2-diol-1-carboxylate + Nicotinamide adenine dinucleotide → 3-Fluorocatechol + Carbon dioxide + Nicotinamide adenine dinucleotide - reduced | cytosol | - | WP_000347664.1 | -
4-fluorocyclohexadiene-cis,cis-1,2-diol-1-carboxylate:NAD+oxidoreductase (decarboxylating) | 4-Fluorocyclohexadiene-cis,cis-1,2-diol-1-carboxylate + Nicotinamide adenine dinucleotide ⇌ 4-Fluorocatechol + Carbon dioxide + Nicotinamide adenine dinucleotide - reduced | cytosol | - | WP_000347664.1 | -
5-Fluorocyclohexadiene-cis,cis-1,2-diol-1-carboxylate:NAD+oxidoreductase (decarboxylating) | 5-Fluorocyclohexadiene-cis,cis-1,2-diol-1-carboxylate + Nicotinamide adenine dinucleotide ⇌ 4-Fluorocatechol + Carbon dioxide + Nicotinamide adenine dinucleotide - reduced | cytosol | - | WP_000347664.1 | -

Subsystem: Fluorobenzoate degradation